Pathway: Degradation of aromatic compounds - Streptococcus gallolyticus subsp. gallolyticus ATCC 43143
KEGG pathway sgt01220
Organism: Streptococcus gallolyticus subsp. gallolyticus ATCC 43143 (Prokaryotes > Bacteria > Bacilli > Streptococcus)
Projected from a reference pathway through KEGG orthologs, so not all of it need apply to this organism.
Class: Pathway map

Microorganisms are known to be capable of degrading diverse chemical substances including man-made chemicals in the environment that are mostly aromatic compounds. This diagram illustrates combination patterns of reaction modules for biodegradation of aromatic compounds, consisting of three main types of ring dihydroxylation modules, followed by meta- or ortho-cleavage modules, together with an optional preprocessing module for converting methyl group to carboxyl group on the aromatic ring.

## Reactions
- 2-Hydroxymuconate <=> gamma-Oxalocrotonate (R03966, EC 5.3.2.6). Catalysed by 4-oxalocrotonate tautomerase: SGGB_1022.
- Acetaldehyde => Acetyl-CoA. Acetaldehyde + CoA + NAD+ <=> Acetyl-CoA + NADH + H+ (R00228, EC 1.2.1.10). Catalysed by acetaldehyde dehydrogenase / alcohol dehydrogenase: adhE (SGGB_0262).
- 2-Hydroxy-5-methyl-cis,cis-muconate <=> 2-Oxo-5-methyl-cis-muconate (R05389, EC 5.3.2.6). Catalysed by 4-oxalocrotonate tautomerase: SGGB_1022.
- 2-Carboxy-2,5-dihydro-5-oxofuran-2-acetate => 2-Oxo-2,3-dihydrofuran-5-acetate. 2-Carboxy-2,5-dihydro-5-oxofuran-2-acetate <=> 2-Oxo-2,3-dihydrofuran-5-acetate + CO2 (R03470, EC 4.1.1.44). Catalysed by 4-carboxymuconolactone decarboxylase: SGGB_0891, SGGB_0898.
- 1-Hydroxymethylnaphthalene => 1-Naphthaldehyde. 1-Hydroxymethylnaphthalene + NAD+ <=> 1-Naphthaldehyde + NADH + H+ (R06917, EC 1.1.1.1). Catalysed by acetaldehyde dehydrogenase / alcohol dehydrogenase: adhE.
- (2-Naphthyl)methanol => 2-Naphthaldehyde. (2-Naphthyl)methanol + NAD+ <=> 2-Naphthaldehyde + NADH + H+ (R06927, EC 1.1.1.1). Catalysed by acetaldehyde dehydrogenase / alcohol dehydrogenase: adhE.
